One subsystem of AGORA2 Lactobacillus johnsonii DPC 6026, a genome-scale metabolic model of Lactobacillus johnsonii DPC 6026, version 2.01: 12 reactions and 17 genes.
Reactions are grouped by the subsystem they have in other AGORA2 strains.

1. Carbamoyl-Phosphate Synthase (Glutamine-Hydrolysing), EC 6.3.5.5
   2 ATP + L-glutamine + H2O + Bicarbonate => 2 ADP + Carbamoyl phosphate + L-glutamate + 2 H+ + phosphate  (cytoplasm)
   Genes: 909954.3.1025_4.peg or 909954.3.1026_1.peg or 909954.3.944_4.peg or 909954.3.945_1.peg

2. aspartate carbamoyltransferase, EC 2.1.3.2
   L-aspartate + Carbamoyl phosphate => N-Carbamoyl-L-aspartate + H+ + phosphate  (cytoplasm)
   Genes: 909954.3.942_5.peg

3. Dihydroorotase, EC 3.5.2.3
   (S)-dihydroorotate + H2O <=> N-Carbamoyl-L-aspartate + H+  (cytoplasm)
   Genes: 909954.3.943_6.peg

4. CTP Synthase (Glutamine), EC 6.3.4.2
   ATP + L-glutamine + H2O + UTP => ADP + CTP + L-glutamate + 2 H+ + phosphate  (cytoplasm)
   Genes: 909954.3.252_19.peg

5. Fumarate dependent DHORD, EC 1.3.98.1
   (S)-dihydroorotate + Fumarate => Orotate + Succinate  (cytoplasm)
   Genes: 909954.3.940_9.peg

6. Orotidine-5-phosphate pyrophosphate phosphoribosyltransferase, EC 2.4.2.10
   Orotate + 5-Phospho-alpha-D-ribose 1-diphosphate => Orotidine 5-phosphate + Diphosphate  (cytoplasm)
   Genes: 909954.3.938_13.peg

7. Orotidine-5-Phosphate Decarboxylase, EC 4.1.1.23
   H+ + Orotidine 5-phosphate => CO2 + UMP  (cytoplasm)
   Genes: 909954.3.939_14.peg

8. (S)-Dihydroorotateoxygen oxidoreductase, EC 1.3.3.1
   (S)-dihydroorotate + O2 => Hydrogen peroxide + Orotate  (cytoplasm)
   Genes: 909954.6.peg.940

9. Uridine Kinase (ATP:Uridine), EC 2.7.1.213, 2.7.1.48
   ATP + Uridine => ADP + H+ + UMP  (cytoplasm)
   Genes: 909954.6.peg.601

10. uridine kinase (GTP:Uridine), EC 2.7.1.48
   GTP + Uridine => GDP + H+ + UMP  (cytoplasm)
   Genes: 909954.6.peg.601

11. uridine kinase (ITP:Uridine), EC 2.7.1.48
   ITP(3-) + Uridine => H+ + IDP(3-) + UMP  (cytoplasm)
   Genes: 909954.6.peg.601

12. yUMP synthetase, EC 4.2.1.70
   alpha-D-Ribose 5-phosphate + uracil <=> H2O + Pseudouridine 5-phosphate  (cytoplasm)
   Genes: (909954.6.peg.358 and 909954.6.peg.782) or (909954.6.peg.1261 and 909954.6.peg.1024 and 909954.6.peg.1130)

Genes: 909954.3.942_5.peg, 909954.3.1025_4.peg, 909954.3.1026_1.peg, 909954.3.944_4.peg, 909954.3.945_1.peg, 909954.3.252_19.peg, 909954.3.940_9.peg, 909954.6.peg.940, 909954.3.943_6.peg, 909954.3.939_14.peg, 909954.3.938_13.peg, 909954.6.peg.601, 909954.6.peg.358, 909954.6.peg.782, 909954.6.peg.1261, 909954.6.peg.1024, 909954.6.peg.1130

Subsystem: Pyrimidine synthesis